Peroxisome - Rickettsia bellii OSU 85-389
KEGG pathway rbo04146
Organism: Rickettsia bellii OSU 85-389 (Prokaryotes > Bacteria > Alphaproteobacteria > Rickettsia)
Genes are placed on KEGG's reference pathway by orthology. The organism may not use every step.
Class: Cellular Processes > Transport and catabolism

Peroxisomes are essential organelles that play a key role in redox signalling and lipid homeostasis. They contribute to many crucial metabolic processes such as fatty acid oxidation, biosynthesis of ether lipids and free radical detoxification. The biogenesis of peroxisomes starts with the early peroxins PEX3, PEX16 and PEX19 and proceeds via several steps. The import of membrane proteins into peroxisomes needs PEX19 for recognition, targeting and insertion via docking at PEX3. Matrix proteins in the cytosol are recognized by peroxisomal targeting signals (PTS) and transported to the docking complex at the peroxisomal membrane. Peroxisomes' deficiencies lead to severe and often fatal inherited peroxisomal disorders (PD). PDs are usually classified in two groups. The first group is disorders of peroxisome biogenesis which include Zellweger syndrome, and the second group is single peroxisomal enzyme deficiencies.

Genes
* A1I_06360: isocitrate dehydrogenase [K00031; EC 1.1.1.42]
* A1I_01305: Superoxide dismutase [K04564; EC 1.15.1.1]
